One subsystem of LF82 (PaulineGHG/aucomana), a genome-scale metabolic model of an organism or community that the file does not name: 4 reactions and 6 genes.

1. glycerol-3-phosphate dehydrogenase [Nad(P)+]
   glycerone phosphate + NAD(P)H + H+ => sn-glycerol 3-phosphate + NAD(P)+  (cytosol)
   Genes: LF82_0919

2. glycerol-3-phosphate acyltransferase
   sn-glycerol 3-phosphate + an acyl-CoA => CoA + a 1-acyl-sn-glycerol 3-phosphate  (cytosol)
   Genes: LF82_1671

3. 1-acyl-sn-glycerol-3-phosphate acyltransferase
   an acyl-CoA + a 1-acyl-sn-glycerol 3-phosphate => a 1,2-diacyl-sn-glycerol 3-phosphate + CoA  (cytosol)
   Genes: (LF82_1672) or (LF82_3400)

4. Phosphatidate cytidylyltransferase
   H+ + CTP + a 1,2-diacyl-sn-glycerol 3-phosphate => a CDP-diacylglycerol + diphosphate  (cytosol)
   Genes: (LF82_3553) or (LF82_0284)

Subsystem: CDP-diacylglycerol biosynthesis I